Andres (Talon-Jost/SynCom): catechol degradation to beta-ketoadipate
Organism: an organism or community that the file does not name
22 reactions and 3 genes.

reaction | equation | compartment | EC | gene rule | PMID
rxn00588_c0: Catechol:oxygen 1,2-oxidoreductase(decyclizing) | O2 + Catechol -> 2 H+ + cis,cis-Muconate | cytosol | 1.13.11.1 | gnl_DSMZ_unitig_0_quiver_consensus_4488083_4487184 | -
rxn02782_c0: 2,5-Dihydro-5-oxofuran-2-acetate lyase (decyclizing) | Muconolactone <-> H+ + cis,cis-Muconate | cytosol | 5.5.1.1 | gnl_DSMZ_unitig_0_quiver_consensus_4489584_4488469 | -
rxn12678_c0: muconate cycloisomerase | H+ + cis,cis-Muconate <-> mucolactone | cytosol | 5.5.1.1 | gnl_DSMZ_unitig_0_quiver_consensus_4489584_4488469 | -
rxn12679_c0: mucolactone isomerase | mucolactone <-> 3-oxoadipate-enol-lactone | cytosol | 5.3.3.4 | - | -
rxn02144_c0: 4-Carboxymethylbut-3-en-4-olide enol-lactonohydrolase | H2O + 3-oxoadipate-enol-lactone -> H+ + 3-Oxoadipate | cytosol | 3.1.1.24 | gnl_DSMZ_unitig_0_quiver_consensus_1517593_1518330 | -
rxn02971_c0: 5-oxo-2,5-dihydrofuran-2-acetate delta3-delat2-isomerase | Muconolactone <-> 3-oxoadipate-enol-lactone | cytosol | 5.3.3.4 | - | -
rxn15642_c0: (S)-5-oxo-2,5-dihydrofuran-2-acetate delta3-delat2-isomerase | (+)-Muconolactone <-> 3-oxoadipate-enol-lactone | cytosol | 5.3.3.4 | - | -
rxn15641_c0: 2,5-Dihydro-5-oxofuran-2-acetate lyase (decyclizing) | H+ + cis,cis-Muconate <-> (+)-Muconolactone | cytosol | 5.5.1.1 | gnl_DSMZ_unitig_0_quiver_consensus_4489584_4488469 | -
rxn02969_c0: rxn02969 | O2 + 4-Chlorocatechol -> 2 H+ + 3-Chloro-cis,cis-muconate | cytosol | 1.13.11.1 | gnl_DSMZ_unitig_0_quiver_consensus_4488083_4487184 | -
rxn03691_c0: rxn03691 | H+ + 3-Chloro-cis,cis-muconate <-> CO2 + Cl- + Protoanemonin | cytosol | 5.5.1.1 | gnl_DSMZ_unitig_0_quiver_consensus_4489584_4488469 | -
rxn03097_c0: 2-Hydroxy-2-hydropyrone-4,6-dicarboxylate lyase (decyclizing) | 4-Carboxy-2-hydroxymuconate semialdehyde -> 2-Hydroxy-2-hydropyrone-4,6-dicarboxylate | cytosol | 5.5.1.1 | gnl_DSMZ_unitig_0_quiver_consensus_4489584_4488469 | -
rxn03611_c0: 4-Methylcatechol:oxygen 1,2-oxidoreductase(decyclizing) | O2 + 4-Methylcatechol -> 2 H+ + 3-Methyl-cis,cis-muconate | cytosol | 1.13.11.1 | gnl_DSMZ_unitig_0_quiver_consensus_4488083_4487184 | -
rxn03612_c0: 4-Methylmuconolactone lyase (decyclizing) | 4-Methylmuconolactone <-> H+ + 3-Methyl-cis,cis-muconate | cytosol | 5.5.1.1 | gnl_DSMZ_unitig_0_quiver_consensus_4489584_4488469 | -
rxn16091_c0: muconate cycloisomerase | H+ + 3-Methyl-cis,cis-muconate <-> 3-Methylmuconolactone | cytosol | 5.5.1.1 | gnl_DSMZ_unitig_0_quiver_consensus_4489584_4488469 | -
rxn16087_c0: 3-methyl-5-oxo-2,5-dihydrofuran-2-acetate delta3-delat2-isomerase | 3-Methylmuconolactone <-> 4-Methyl-3-oxoadipate-enol-lactone | cytosol | 5.3.3.4 | - | -
rxn16088_c0: R09226 | H2O + 4-Methyl-3-oxoadipate-enol-lactone -> H+ + 4-Methyl-3-oxoadipate | cytosol | 3.1.1.24 | gnl_DSMZ_unitig_0_quiver_consensus_1517593_1518330 | -
rxn04648_c0: catechol:oxygen 1,2-oxidoreductase | O2 + 3,4,6-Trichlorocatechol -> 2 H+ + 2,3,5-Trichloro-cis,cis-muconate | cytosol | 1.13.11.1 | gnl_DSMZ_unitig_0_quiver_consensus_4488083_4487184 | -
rxn04654_c0: catechol:oxygen 1,2-oxidoreductase | O2 + 3-Chlorocatechol -> 2 H+ + 2-Chloro-cis,cis-muconate | cytosol | 1.13.11.1 | gnl_DSMZ_unitig_0_quiver_consensus_4488083_4487184 | -
rxn07902_c0: 3-fluorocatechol:oxygen 1,2-oxidoreductase | O2 + 3-Fluorocatechol -> 2 H+ + 2-Fluoro-cis,cis-muconate | cytosol | 1.13.11.1 | gnl_DSMZ_unitig_0_quiver_consensus_4488083_4487184 | -
rxn07903_c0: 4-fluorocatechol:oxygen 1,2-oxidoreductase | O2 + 4-Fluorocatechol -> 2 H+ + 3-Fluoro-cis,cis-muconate | cytosol | 1.13.11.1 | gnl_DSMZ_unitig_0_quiver_consensus_4488083_4487184 | -
rxn07904_c0: 4-fluoromuconolactone lyase (decyclizing) | H+ + 3-Fluoro-cis,cis-muconate <-> 4-Fluoromuconolactone | cytosol | 5.5.1.1 | gnl_DSMZ_unitig_0_quiver_consensus_4489584_4488469 | -
rxn15996_c0: tetrachlorocatechol:oxygen 1,2-oxidoreductase | O2 + Tetrachloro-1,2-benzenediol -> H+ + Tetrachloro-cis,cis-muconate | cytosol | 1.13.11.1 | gnl_DSMZ_unitig_0_quiver_consensus_4488083_4487184 | -

Genes: gnl_DSMZ_unitig_0_quiver_consensus_4488083_4487184, gnl_DSMZ_unitig_0_quiver_consensus_1517593_1518330, gnl_DSMZ_unitig_0_quiver_consensus_4489584_4488469